Generated by homology with MetaCyc database (JunGeng/Microbiota-D3): bile acids degradation
Organism: Fusobacterium mortiferum ATCC 9817
3 reactions and 2 genes.

reaction | equation | compartment | EC | gene rule | PMID
glycocholate hydrolase | glycocholate + H2O → cholate + glycine | system | 3.5.1.24 | C4N19_RS07925 | -
3-oxo-choloyl-CoA dehydrogenase | 3-oxocholoyl-CoA + NAD+ → 7alpha,12alpha-dihydroxy-3-oxochol-4-en-24-oyl-CoA + NADH + H+ | system | 1.3.1.115 | WP_005884616.1 | -
7alpha-hydroxy-3-oxochol-4-en-24-oyl-CoA dehydrogenase | 3-oxochenodeoxycholoyl-CoA + NAD+ → 7alpha-hydroxy-3-oxochol-4-en-24-oyl-CoA + NADH + H+ | system | 1.3.1.115 | WP_005884616.1 | -

Genes: C4N19_RS07925, WP_005884616.1